Phenylalanine, tyrosine and tryptophan biosynthesis in Firmicutes bacterium CAG:145
Subsystem of 1263005.0 (lanl/friendlyNets), a genome-scale metabolic model of Firmicutes bacterium CAG:145. It holds 9 reactions and 8 genes.
The model file names no subsystems; reactions are grouped by the subsystem or pathway that their identifiers have in BiGG, VMH, KEGG or MetaCyc, so a group may be only a fragment of its pathway.

1. ATP:shikimate 3-phosphotransferase (rxn01739_c0), EC 2.7.1.71
   Shikimate + ATP => 3-phosphoshikimate + ADP + H+  (cytosol)
   Genes: CDB03686.1

2. Phosphoenolpyruvate:3-phosphoshikimate 5-O-(1-carboxyvinyl)-transferase (rxn02476_c0), EC 2.5.1.19
   Phosphoenolpyruvate + 3-phosphoshikimate <=> Phosphate + 5-O--1-Carboxyvinyl-3-phosphoshikimate  (cytosol)
   Genes: CDB03248.1

3. 5-O-(1-Carboxyvinyl)-3-phosphoshikimate phosphate-lyase (chorismate-forming) (rxn01255_c0), EC 4.2.3.5
   5-O--1-Carboxyvinyl-3-phosphoshikimate => Chorismate + Phosphate  (cytosol)
   Genes: CDB03245.1

4. Prephenate:NAD+ oxidoreductase(decarboxylating) (rxn01268_c0), EC 1.3.1.12
   NAD + Prephenate => NADH + p-hydroxyphenylpyruvate + CO2  (cytosol)
   Genes: CDB03248.1 or CDB03249.1

5. Prephenate:NADP+ oxidoreductase(decarboxylating) (rxn01269_c0), EC 1.3.1.13
   NADP + Prephenate => NADPH + CO2 + p-hydroxyphenylpyruvate  (cytosol)
   Genes: CDB03249.1

6. Shikimate:NADP+ 3-oxidoreductase (rxn01740_c0), EC 1.1.1.25, 1.1.1.282
   NADP + Shikimate <=> 3-Dehydroshikimate + NADPH + H+  (cytosol)
   Genes: CDB03246.1

7. Phosphoenolpyruvate:D-erythrose-4-phosphate C-(1-carboxyvinyl)transferase (phosphate hydrolysing, 2-carboxy-2-oxoethyl-forming) (rxn01332_c0), EC 2.5.1.54, 4.1.2.15
   H2O + Phosphoenolpyruvate + D-Erythrose4-phosphate => Phosphate + DAHP  (cytosol)
   Genes: CDB03250.1

8. 2-Dehydro-3-deoxy-D-arabino-heptonate 7-phosphate phosphate-lyase (cyclyzing) (rxn02212_c0), EC 4.2.3.4
   DAHP => 5-Dehydroquinate + Phosphate  (cytosol)
   Genes: CDB03244.1

9. 3-Dehydroquinate hydro-lyase (rxn02213_c0), EC 4.2.1.10
   5-Dehydroquinate => H2O + 3-Dehydroshikimate  (cytosol)
   Genes: CDB03247.1